One subsystem of GCA_003269275.1 (dienerlab/2026_strain_course), a genome-scale metabolic model of an organism or community that the file does not name: 72 reactions and 8 genes.

1. L-Leucine:2-oxoglutarate aminotransferase, EC 2.6.1.42
   2-Oxoglutarate + L-Leucine <=> L-Glutamate + 4MOP  (cytosol)

2. L-Valine:2-oxoglutarate aminotransferase, EC 2.6.1.42
   2-Oxoglutarate + L-Valine <=> L-Glutamate + 3-Methyl-2-oxobutanoate  (cytosol)

3. L-Isoleucine:2-oxoglutarate aminotransferase, EC 2.6.1.42
   2-Oxoglutarate + L-Isoleucine <=> L-Glutamate + 3MOP  (cytosol)

4. Butyryl-[acyl-carrier protein]:malonyl-CoA C-acyltransferase(decarboxylating, oxoacyl- and enoyl-reducing), EC 2.3.1.85, 2.3.1.86
   H+ + NADH + But-2-enoyl-[acyl-carrier protein] => NAD + Butyryl-ACP  (cytosol)
   Genes: QLTS01000001_1_387 or QLTS01000002_1_140 or QLTS01000007_1_52

5. butyryl-[acyl-carrier protein]:malonyl-[acyl-carrier-protein] C-acyltransferase (decarboxylating), EC 2.3.1.179, 2.3.1.41
   H+ + Butyryl-ACP + Malonyl-acyl-carrierprotein- => CO2 + 3-Oxohexanoyl-[acp] + ACP  (cytosol)
   Genes: QLTS01000001_1_467 or QLTS01000001_1_472 or QLTS01000002_1_140 or QLTS01000007_1_52

6. (3R)-3-Hydroxyhexanoyl-[acyl-carrier-protein]:NADP+ oxidoreductase, EC 2.3.1.85, 2.3.1.86
   NADP + D-3-Hydroxyhexanoyl-[acp] <=> H+ + NADPH + 3-Oxohexanoyl-[acp]  (cytosol)
   Genes: QLTS01000001_1_470 or QLTS01000002_1_140 or QLTS01000007_1_52

7. Dodecanoyl-[acyl-carrier protein]:malonyl-CoA C-acyltransferase(decarboxylating, oxoacyl- and enoyl-reducing), EC 2.3.1.85, 2.3.1.86
   H+ + NADH + (2E)-Dodecenoyl-[acp] => NAD + Dodecanoyl-ACP  (cytosol)
   Genes: QLTS01000001_1_387 or QLTS01000002_1_140 or QLTS01000007_1_52

8. dodecanoyl-[acyl-carrier-protein]:malonyl-[acyl-carrier-protein] C-acyltransferase (decarboxylating), EC 2.3.1.179, 2.3.1.41
   H+ + Dodecanoyl-ACP + Malonyl-acyl-carrierprotein- => CO2 + 3-oxotetradecanoyl-acp + ACP  (cytosol)
   Genes: QLTS01000001_1_467 or QLTS01000001_1_472 or QLTS01000002_1_140 or QLTS01000007_1_52

9. (3R)-3-Hydroxytetradecanoyl-[acyl-carrier-protein]:NADP+ oxidoreductase, EC 2.3.1.85, 2.3.1.86
   NADP + HMA <=> H+ + NADPH + 3-oxotetradecanoyl-acp  (cytosol)
   Genes: QLTS01000001_1_470 or QLTS01000002_1_140 or QLTS01000007_1_52

10. Dodecanoyl-[acyl-carrier-protein] hydrolase, EC 3.1.2.21
   H2O + Dodecanoyl-ACP => H+ + ACP + ddca  (cytosol)
   Genes: QLTS01000001_1_549 or QLTS01000005_1_24

11. (3R)-3-Hydroxybutanoyl-[acyl-carrier-protein] hydro-lyase, EC 2.3.1.85, 2.3.1.86
   D-3-Hydroxyhexanoyl-[acp] <=> H2O + (2E)-Hexenoyl-[acp]  (cytosol)
   Genes: QLTS01000002_1_140 or QLTS01000007_1_52

12. Hexanoyl-[acyl-carrier protein]:malonyl-CoA C-acyltransferase(decarboxylating, oxoacyl- and enoyl-reducing), EC 2.3.1.85, 2.3.1.86
   H+ + NADH + (2E)-Hexenoyl-[acp] => NAD + Hexanoyl-ACP  (cytosol)
   Genes: QLTS01000001_1_387 or QLTS01000002_1_140 or QLTS01000007_1_52

13. hexanoyl-[acyl-carrier protein]:malonyl-[acyl-carrier-protein] C-acyltransferase (decarboxylating), EC 2.3.1.179, 2.3.1.41
   H+ + Hexanoyl-ACP + Malonyl-acyl-carrierprotein- => CO2 + 3-oxooctanoyl-acp + ACP  (cytosol)
   Genes: QLTS01000001_1_467 or QLTS01000001_1_472 or QLTS01000002_1_140 or QLTS01000007_1_52

14. (3R)-3-Hydroxyoctanoyl-[acyl-carrier-protein]:NADP+ oxidoreductase, EC 2.3.1.85, 2.3.1.86
   NADP + (R)-3-Hydroxyoctanoyl-[acyl-carrier protein] <=> H+ + NADPH + 3-oxooctanoyl-acp  (cytosol)
   Genes: QLTS01000001_1_470 or QLTS01000002_1_140 or QLTS01000007_1_52

15. Hexanoyl-[acyl-carrier protein]:oxoacyl- and enoyl-reducing and thioester-hydrolysing), EC 2.3.1.85, 2.3.1.86
   H+ + NADPH + (2E)-Hexenoyl-[acp] => NADP + Hexanoyl-ACP  (cytosol)
   Genes: QLTS01000002_1_140 or QLTS01000007_1_52

16. (3R)-3-Hydroxypalmitoyl-[acyl-carrier-protein] hydro-lyase, EC 2.3.1.85, 2.3.1.86
   R-3-hydroxypalmitoyl-acyl-carrierprotein- <=> H2O + (2E)-Hexadecenoyl-[acp]  (cytosol)
   Genes: QLTS01000002_1_140 or QLTS01000007_1_52

17. Hexadecanoyl-[acyl-carrier protein]:malonyl-CoA C-acyltransferase(decarboxylating, oxoacyl- and enoyl-reducing), EC 2.3.1.85, 2.3.1.86
   H+ + NADH + (2E)-Hexadecenoyl-[acp] => NAD + hexadecanoyl-acp  (cytosol)
   Genes: QLTS01000001_1_387 or QLTS01000002_1_140 or QLTS01000007_1_52

18. Hexadecanoyl-[acyl-carrier protein:malonyl-CoA C-acyltransferase(decarboxylating, oxoacyl- and enoyl-reducing and thioester-hydrolysing), EC 2.3.1.85, 2.3.1.86
   H+ + NADPH + (2E)-Hexadecenoyl-[acp] => NADP + hexadecanoyl-acp  (cytosol)
   Genes: QLTS01000002_1_140 or QLTS01000007_1_52

19. trans hexadecenoyl-[acp] reductase, EC 1.3.1.9
   H+ + NADH + (2E)-Hexadecenoyl-[acp] => NAD + Palmitoyl-ACP  (cytosol)
   Genes: QLTS01000001_1_387

20. (3R)-3-Hydroxybutanoyl-[acyl-carrier-protein] hydro-lyase, EC 2.3.1.85, 2.3.1.86
   (R)-3-Hydroxyoctanoyl-[acyl-carrier protein] => H2O + (2E)-Octenoyl-[acp]  (cytosol)
   Genes: QLTS01000002_1_140 or QLTS01000007_1_52

21. Octanoyl-[acyl-carrier protein]:malonyl-CoA C-acyltransferase(decarboxylating, oxoacyl- and enoyl-reducing), EC 2.3.1.85, 2.3.1.86
   H+ + NADH + (2E)-Octenoyl-[acp] => NAD + Octanoyl-ACP  (cytosol)
   Genes: QLTS01000001_1_387 or QLTS01000002_1_140 or QLTS01000007_1_52

22. Octanoyl-[acyl-carrier protein]:malonyl-[acyl-carrier-protein] C-acyltransferase (decarboxylating), EC 2.3.1.179, 2.3.1.41
   H+ + Octanoyl-ACP + Malonyl-acyl-carrierprotein- => CO2 + 3-oxodecanoyl-acp + ACP  (cytosol)
   Genes: QLTS01000001_1_467 or QLTS01000001_1_472 or QLTS01000002_1_140 or QLTS01000007_1_52

23. (3R)-3-Hydroxydecanoyl-[acyl-carrier-protein]:NADP+ oxidoreductase, EC 2.3.1.85, 2.3.1.86
   H+ + NADPH + 3-oxodecanoyl-acp => NADP + (R)-3-Hydroxydecanoyl-[acyl-carrier protein]  (cytosol)
   Genes: QLTS01000001_1_470 or QLTS01000002_1_140 or QLTS01000007_1_52

24. (3R)-3-Hydroxybutanoyl-[acyl-carrier-protein] hydro-lyase, EC 2.3.1.85, 2.3.1.86
   (R)-3-Hydroxydecanoyl-[acyl-carrier protein] <=> H2O + (2E)-Decenoyl-[acp]  (cytosol)
   Genes: QLTS01000002_1_140 or QLTS01000007_1_52

25. Decanoyl-[acyl-carrier protein]:malonyl-CoA C-acyltransferase(decarboxylating, oxoacyl- and enoyl-reducing), EC 2.3.1.85, 2.3.1.86
   H+ + NADH + (2E)-Decenoyl-[acp] => NAD + Decanoyl-ACP  (cytosol)
   Genes: QLTS01000001_1_387 or QLTS01000002_1_140 or QLTS01000007_1_52

26. Decanoyl-[acyl-carrier protein]:malonyl-[acyl-carrier-protein] C-acyltransferase (decarboxylating), EC 2.3.1.179, 2.3.1.41
   H+ + Decanoyl-ACP + Malonyl-acyl-carrierprotein- => CO2 + 3-oxododecanoyl-acp + ACP  (cytosol)
   Genes: QLTS01000001_1_467 or QLTS01000001_1_472 or QLTS01000002_1_140 or QLTS01000007_1_52

27. (3R)-3-Hydroxydodecanoyl-[acyl-carrier-protein]:NADP+ oxidoreductase, EC 2.3.1.85, 2.3.1.86
   NADP + D-3-Hydroxydodecanoyl-[acp] <=> H+ + NADPH + 3-oxododecanoyl-acp  (cytosol)
   Genes: QLTS01000001_1_470 or QLTS01000002_1_140 or QLTS01000007_1_52

28. fatty-acyl-ACP hydrolase, EC 3.1.2.14
   H2O + Decanoyl-ACP => H+ + ACP + Decanoate  (cytosol)

29. Decanoyl-[acyl-carrier protein]:malonyl-CoA C-acyltransferase(decarboxylating, oxoacyl- and enoyl-reducing and thioester-hydrolysing), EC 2.3.1.85, 2.3.1.86
   H+ + NADPH + (2E)-Decenoyl-[acp] => NADP + Decanoyl-ACP  (cytosol)
   Genes: QLTS01000002_1_140 or QLTS01000007_1_52

30. fatty-acyl-ACP hydrolase, EC 3.1.2.14
   H2O + Octanoyl-ACP => H+ + ACP + octanoate  (cytosol)

31. Octanoyl-[acyl-carrier protein]:malonyl-CoA C-acyltransferase(decarboxylating, oxoacyl- and enoyl-reducing and thioester-hydrolysing), EC 2.3.1.85, 2.3.1.86
   H+ + NADPH + (2E)-Octenoyl-[acp] => NADP + Octanoyl-ACP  (cytosol)
   Genes: QLTS01000002_1_140 or QLTS01000007_1_52

32. (3R)-3-Hydroxypalmitoyl-[acyl-carrier-protein] hydro-lyase, EC 2.3.1.85, 2.3.1.86
   HMA <=> H2O + (2E)-Tetradecenoyl-[acp]  (cytosol)
   Genes: QLTS01000002_1_140 or QLTS01000007_1_52

33. Tetradecanoyl-[acyl-carrier protein]:malonyl-CoA C-acyltransferase(decarboxylating, oxoacyl- and enoyl-reducing), EC 2.3.1.85, 2.3.1.86
   H+ + NADH + (2E)-Tetradecenoyl-[acp] => NAD + Myristoyl-ACP  (cytosol)
   Genes: QLTS01000001_1_387 or QLTS01000002_1_140 or QLTS01000007_1_52

34. Tetradecanoyl-[acyl-carrier protein]:malonyl-[acyl-carrier-protein] C-acyltransferase (decarboxylating), EC 2.3.1.179, 2.3.1.41
   H+ + Myristoyl-ACP + Malonyl-acyl-carrierprotein- => CO2 + 3-oxohexadecanoyl-acp + ACP  (cytosol)
   Genes: QLTS01000001_1_467 or QLTS01000001_1_472 or QLTS01000002_1_140 or QLTS01000007_1_52

35. (3R)-3-Hydroxypalmitoyl-[acyl-carrier-protein]:NADP+ oxidoreductase, EC 2.3.1.85, 2.3.1.86
   NADP + R-3-hydroxypalmitoyl-acyl-carrierprotein- <=> H+ + NADPH + 3-oxohexadecanoyl-acp  (cytosol)
   Genes: QLTS01000001_1_470 or QLTS01000002_1_140 or QLTS01000007_1_52

36. fatty-acyl-ACP hydrolase, EC 3.1.2.14
   H2O + Myristoyl-ACP => H+ + ACP + Myristic acid  (cytosol)

37. Tetradecanoyl-[acyl-carrier protein]:malonyl-CoA C-acyltransferase(decarboxylating, oxoacyl- and enoyl-reducing and thioester-hydrolysing), EC 2.3.1.85, 2.3.1.86
   H+ + NADPH + (2E)-Tetradecenoyl-[acp] => NADP + Myristoyl-ACP  (cytosol)
   Genes: QLTS01000002_1_140 or QLTS01000007_1_52

38. (3R)-3-Hydroxybutanoyl-[acyl-carrier protein]:NADP+ oxidoreductase, EC 2.3.1.85, 2.3.1.86
   NADP + (R)-3-Hydroxybutanoyl-[acyl-carrier protein] <=> H+ + NADPH + Acetoacetyl-ACP  (cytosol)
   Genes: QLTS01000001_1_470 or QLTS01000002_1_140 or QLTS01000007_1_52

39. Acyl-[acyl-carrier-protein]:malonyl-[acyl-carrier-protein] C-acyltransferase (decarboxylating), EC 2.3.1.179, 2.3.1.41
   H+ + Malonyl-acyl-carrierprotein- + Acetyl-ACP => CO2 + Acetoacetyl-ACP + ACP  (cytosol)
   Genes: QLTS01000001_1_467 or QLTS01000001_1_472 or QLTS01000002_1_140 or QLTS01000007_1_52

40. Dodecanoyl-[acyl-carrier protein]: malonyl-CoA C-acyltransferase(decarboxylating, oxoacyl- and enoyl-reducing and thioester-hydrolysing), EC 2.3.1.85, 2.3.1.86
   H+ + NADPH + (2E)-Dodecenoyl-[acp] => NADP + Dodecanoyl-ACP  (cytosol)
   Genes: QLTS01000002_1_140 or QLTS01000007_1_52

41. 4-methyl-3-oxo-hexanoyl-ACP:NADP+ oxidoreductase, EC 1.1.1.100
   H+ + NADPH + 4-methyl-3-oxo-hexanoyl-ACP <=> NADP + 4-methyl-3-hydroxy-hexanoyl-ACP  (cytosol)
   Genes: QLTS01000001_1_470

42. 6-methyl-3-oxo-octanoyl-ACP:NADP+ oxidoreductase, EC 1.1.1.100
   H+ + NADPH + 6-methyl-3-oxo-octanoyl-ACP <=> NADP + 6-methyl-3-hydroxy-octanoyl-ACP  (cytosol)
   Genes: QLTS01000001_1_470

43. 8-methyl-3-oxo-decanoyl-ACP:NADP+ oxidoreductase, EC 1.1.1.100
   H+ + NADPH + 8-methyl-3-oxo-decanoyl-ACP <=> NADP + 8-methyl-3-hydroxy-decanoyl-ACP  (cytosol)
   Genes: QLTS01000001_1_470

44. 10-methyl-3-oxo-dodecanoyl-ACP:NADP+ oxidoreductase, EC 1.1.1.100
   H+ + NADPH + 10-methyl-3-oxo-dodecanoyl-ACP <=> NADP + 10-methyl-3-hydroxy-dodecanoyl-ACP  (cytosol)
   Genes: QLTS01000001_1_470

45. 12-methyl-3-oxo-tetra-decanoyl-ACP:NADP+ oxidoreductase, EC 1.1.1.100
   H+ + NADPH + 12-methyl-3-oxo-tetra-decanoyl-ACP <=> NADP + 12-methyl-3-hydroxy-tetra-decanoyl-ACP  (cytosol)
   Genes: QLTS01000001_1_470

46. 14-methyl-3-oxo-hexa-decanoyl-ACP:NADP+ oxidoreductase, EC 1.1.1.100
   H+ + NADPH + 14-methyl-3-oxo-hexa-decanoyl-ACP <=> NADP + 14-methyl-3-hydroxy-hexa-decanoyl-ACP  (cytosol)
   Genes: QLTS01000001_1_470

47. 5-methyl-3-oxo-hexanoyl-ACP:NADP+ oxidoreductase, EC 1.1.1.100
   H+ + NADPH + 5-methyl-3-oxo-hexanoyl-ACP <=> NADP + 5-methyl-3-hydroxy-hexanoyl-ACP  (cytosol)
   Genes: QLTS01000001_1_470

48. 7-methyl-3-oxo-octanoyl-ACP:NADP+ oxidoreductase, EC 1.1.1.100
   H+ + NADPH + 7-methyl-3-oxo-octanoyl-ACP <=> NADP + 7-methyl-3-hydroxy-octanoyl-ACP  (cytosol)
   Genes: QLTS01000001_1_470

49. 9-methyl-3-oxo-decanoyl-ACP:NADP+ oxidoreductase, EC 1.1.1.100
   H+ + NADPH + 9-methyl-3-oxo-decanoyl-ACP <=> NADP + 9-methyl-3-hydroxy-decanoyl-ACP  (cytosol)
   Genes: QLTS01000001_1_470

50. 11-methyl-3-oxo-dodecanoyl-ACP:NADP+ oxidoreductase, EC 1.1.1.100
   H+ + NADPH + 11-methyl-3-oxo-dodecanoyl-ACP <=> NADP + 11-methyl-3-hydroxy-dodecanoyl-ACP  (cytosol)
   Genes: QLTS01000001_1_470

51. 13-methyl-3-oxo-tetra-decanoyl-ACP:NADP+ oxidoreductase, EC 1.1.1.100
   H+ + NADPH + 13-methyl-3-oxo-tetra-decanoyl-ACP <=> NADP + 13-methyl-3-hydroxy-tetra-decanoyl-ACP  (cytosol)
   Genes: QLTS01000001_1_470

52. 15-methyl-3-oxo-hexa-decanoyl-ACP:NADP+ oxidoreductase, EC 1.1.1.100
   H+ + NADPH + 15-methyl-3-oxo-hexa-decanoyl-ACP <=> NADP + 15-methyl-3-hydroxy-hexa-decanoyl-ACP  (cytosol)
   Genes: QLTS01000001_1_470

53. 4-methyl-3-oxo-pentanoyl-ACP:NADP+ oxidoreductase, EC 1.1.1.100
   H+ + NADPH + 4-methyl-3-oxo-pentanoyl-ACP <=> NADP + 4-methyl-3-hydroxy-pentanoyl-ACP  (cytosol)
   Genes: QLTS01000001_1_470

54. 6-methyl-3-oxo-heptanoyl-ACP:NADP+ oxidoreductase, EC 1.1.1.100
   H+ + NADPH + 6-methyl-3-oxo-heptanoyl-ACP <=> NADP + 6-methyl-3-hydroxy-heptanoyl-ACP  (cytosol)
   Genes: QLTS01000001_1_470

55. 8-methyl-3-oxo-nonanoyl-ACP:NADP+ oxidoreductase, EC 1.1.1.100
   H+ + NADPH + 8-methyl-3-oxo-nonanoyl-ACP <=> NADP + 8-methyl-3-hydroxy-nonanoyl-ACP  (cytosol)
   Genes: QLTS01000001_1_470

56. 10-methyl-3-oxo-undecanoyl-ACP:NADP+ oxidoreductase, EC 1.1.1.100
   H+ + NADPH + 10-methyl-3-oxo-undecanoyl-ACP <=> NADP + 10-methyl-3-hydroxy-undecanoyl-ACP  (cytosol)
   Genes: QLTS01000001_1_470

57. 12-methyl-3-oxo-tridecanoyl-ACP:NADP+ oxidoreductase, EC 1.1.1.100
   H+ + NADPH + 12-methyl-3-oxo-tridecanoyl-ACP <=> NADP + 12-methyl-3-hydroxy-tridecanoyl-ACP  (cytosol)
   Genes: QLTS01000001_1_470

58. 14-methyl-3-oxo-pentadecanoyl-ACP:NADP+ oxidoreductase, EC 1.1.1.100
   H+ + NADPH + 14-methyl-3-oxo-pentadecanoyl-ACP <=> NADP + 14-methyl-3-hydroxy-pentadecanoyl-ACP  (cytosol)
   Genes: QLTS01000001_1_470

59. 3-Hydroxyoctodecanoyl-ACP:NADP+ oxidoreductase, EC 1.1.1.100
   H+ + NADPH + 3-Oxooctodecanoyl-ACP <=> NADP + 3-Hydroxyoctodecanoyl-ACP  (cytosol)
   Genes: QLTS01000001_1_470

60. acyl-[acyl-carrier-protein]:NAD+ oxidoreductase, EC 1.3.1.9
   H+ + NADH + trans-2,3-Dehydroacyl-[acyl-carrier protein] => NAD + Acyl-[acyl-carrier protein]  (cytosol)
   Genes: QLTS01000001_1_387

61. rxn07579, EC 1.3.1.9
   H+ + NADH + (2E)-Octadecenoyl-[acp] => NAD + Stearoyl-[acyl-carrier protein]  (cytosol)
   Genes: QLTS01000001_1_387

62. RXN-9548, EC 3.1.2.14
   H2O + Stearoyl-[acyl-carrier protein] => H+ + ACP + ocdca  (cytosol)

63. 3-oxoacyl-[acyl-carrier-protein] reductase (n-C12:1), EC 1.1.1.100
   H+ + NADPH + 3-oxo-cis-dodec-5-enoyl-[acyl-carrier protein] <=> NADP + (R)-3-hydroxy-cis-dodec-5-enoyl-[acyl-carrier protein]  (cytosol)
   Genes: QLTS01000001_1_470

64. 3-oxoacyl-[acyl-carrier-protein] reductase (n-C14:1), EC 1.1.1.100
   H+ + NADPH + 3-oxo-cis-myristol-7-eoyl-[acyl-carrier protein] <=> NADP + (R)-3-hydroxy-cis-myristol-7-eoyl-[acyl-carrier protein]  (cytosol)
   Genes: QLTS01000001_1_470

65. 3-oxoacyl-[acyl-carrier-protein] reductase (n-C16:1), EC 1.1.1.100
   H+ + NADPH + 3-oxo-cis-palm-9-eoyl-[acyl-carrier protein] <=> NADP + (R)-3-hydroxy-cis-palm-9-eoyl-[acyl-carrier protein]  (cytosol)
   Genes: QLTS01000001_1_470

66. 3-oxoacyl-[acyl-carrier-protein] reductase (n-C18:0), EC 1.1.1.100
   H+ + NADPH + 3-Oxooctadecanoyl-[acyl-carrier protein] <=> NADP + R-3-Hydroxyoctadecanoyl-acyl-carrierprotein-  (cytosol)
   Genes: QLTS01000001_1_470

67. 3-oxoacyl-[acyl-carrier-protein] reductase (n-C18:1), EC 1.1.1.100
   H+ + NADPH + 3-oxo-cis-vacc-11-enoyl-[acyl-carrier protein] <=> NADP + (R)-3-hydroxy-cis-vacc-11-enoyl-[acyl-carrier protein]  (cytosol)
   Genes: QLTS01000001_1_470

68. enoyl-[acyl-carrier-protein] reductase (NADH) (n-C12:1), EC 1.3.1.9
   H+ + NADH + trans-3-cis-5-dodecenoyl-[acyl-carrier protein] <=> NAD + cis-dodec-5-enoyl-[acyl-carrier protein]  (cytosol)
   Genes: QLTS01000001_1_387

69. enoyl-[acyl-carrier-protein] reductase (NADH) (n-C14:1), EC 1.3.1.9
   H+ + NADH + trans-3-cis-7-myristoleoyl-[acyl-carrier protein] <=> NAD + Tetradecenoyl-ACP  (cytosol)
   Genes: QLTS01000001_1_387

70. enoyl-[acyl-carrier-protein] reductase (NADH) (n-C16:1), EC 1.3.1.9
   H+ + NADH + trans-3-cis-9-palmitoleoyl-[acyl-carrier protein] <=> NAD + Hexadecenoyl-ACP  (cytosol)
   Genes: QLTS01000001_1_387

71. enoyl-[acyl-carrier-protein] reductase (NADH) (n-C18:1), EC 1.3.1.9
   H+ + NADH + trans-3-cis-11-vacceoyl-[acyl-carrier protein] <=> NAD + Octadecenoyl-ACP  (cytosol)
   Genes: QLTS01000001_1_387

72. fatty-acyl-ACP hydrolase, EC 3.1.2.14
   H2O + Octadecanoyl-ACP => H+ + ACP + ocdca  (cytosol)

Genes: QLTS01000001_1_387, QLTS01000002_1_140, QLTS01000007_1_52, QLTS01000001_1_470, QLTS01000001_1_467, QLTS01000001_1_472, QLTS01000001_1_549, QLTS01000005_1_24

Subsystem: anteiso-branched-chain fatty acid biosynthesis